Glycine, serine and threonine metabolism in Buchnera aphidicola subsp. Schizaphis graminum (strain Sg)
Subsystem of Path2Models BMID000000141333, a genome-scale metabolic model of Buchnera aphidicola subsp. Schizaphis graminum (strain Sg). It holds 15 reactions and 21 genes.
The model assigns no subsystems; reactions are grouped by the KEGG pathway of their KEGG reaction, so a group may be only a fragment of its pathway. Arrows are two-way because the pipeline did not curate directions.

reaction | equation | compartment | EC | gene rule | PMID
MNXR4195_i: 2-Phospho-D-glycerate 2,3-phosphomutase | 3-phospho-D-glycerate <-> 2-phospho-D-glycerate | intracellular | 5.4.2.1, 5.4.2.4 | gpmA or MetaCyc_BU304_MONOMER | -
MNXR861_i: ATP:L-aspartate 4-phosphotransferase | ATP + L-aspartate(1-) <-> 4-phosphonato-L-aspartic acid(2-) + ADP | intracellular | 2.7.2.4 | thrA or MetaCyc_BU194_MONOMER | -
MNXR832_i: L-Aspartate-4-semialdehyde:NADP+ oxidoreductase (phosphorylating) | H(+) + 4-phosphonato-L-aspartic acid(2-) + NADPH <-> L-aspartate 4-semialdehyde + NADP(+) + phosphate | intracellular | 1.2.1.11 | asd or MetaCyc_BU448_MONOMER | -
MNXR3044_i: L-Homoserine:NAD+ oxidoreductase | H(+) + NADH(2-) + L-aspartate 4-semialdehyde <-> L-homoserine zwitterion + NAD(+) | intracellular | 1.1.1.3 | thrA | -
MNXR3047_i: ATP:L-homoserine O-phosphotransferase | H(+) + O-phosphonato-L-homoserine(2-) + ADP <-> ATP + L-homoserine zwitterion | intracellular | 2.7.1.39 | thrB or MetaCyc_BU193_MONOMER | -
MNXR3045_i: L-homoserine:NADP+ oxidoreductase | H(+) + L-aspartate 4-semialdehyde + NADPH <-> L-homoserine zwitterion + NADP(+) | intracellular | 1.1.1.3 | thrA or MetaCyc_BU194_MONOMER | -
MNXR2572_i: dihydrolipoylprotein:NAD+ oxidoreductase | H(+) + NADH(2-) + lipoylprotein <-> dihydrolipoylprotein + NAD(+) | intracellular | 1.8.1.4 | lpdA | -
MNXR55550_i: S-aminomethyldihydrolipoylprotein:(6S)-tetrahydrofolate aminomethyltransferase (ammonia-forming) | NH4(+) + dihydrolipoylprotein + (6R)-5,10-methylenetetrahydrofolate <-> (6S)-5,6,7,8-tetrahydrofolate + S(8)-aminomethyldihydrolipoylprotein | intracellular | 2.1.2.10 | glyA | -
MNXR2619_i: 5,10-Methylenetetrahydrofolate:glycine hydroxymethyltransferase | (6R)-5,10-methylenetetrahydrofolate + H2O + glycine <-> L-serine + (6S)-5,6,7,8-tetrahydrofolate | intracellular | 2.1.2.1 | glyA or MetaCyc_BU289_MONOMER | -
MNXR5139_i: L-serine hydro-lyase [adding 1-C-(indol-3-yl)glycerol 3-phosphate; L-tryptophan and glyceraldehyde-3-phosphate-forming] | H2O + D-glyceraldehyde 3-phosphate + L-tryptophan zwitterion <-> L-serine + (1S,2R)-1-C-(indol-3-yl)glycerol 3-phosphate(2-) | intracellular | 4.2.1.20 | trpA or trpB or MetaCyc_BU277_MONOMER or MetaCyc_BU278_MONOMER | -
MNXR5465_i: L-Serine:glyoxylate aminotransferase | L-serine + glyoxylate <-> glycine + 3-hydroxypyruvate | intracellular | 2.6.1.45 | glyA | -
MNXR32268_i: 3-Phosphoserine:2-oxoglutarate aminotransferase | 2-oxoglutarate + O-phospho-L-serine <-> 3-phospho-hydroxypyruvate + L-glutamate | intracellular | 2.6.1.52 | serC or MetaCyc_BU312_MONOMER | -
MNXR5064_i: O-phospho-L-homoserine phosphate-lyase (adding water;L-threonine-forming) | O-phosphonato-L-homoserine(2-) + H2O <-> L-threonine zwitterion + phosphate | intracellular | 4.2.3.1, 4.2.99.2 | thrC or MetaCyc_BU192_MONOMER | -
MNXR5058_i: L-threonine ammonia-lyase (2-oxobutanoate-forming) | NH4(+) + 2-oxobutanoate <-> L-threonine zwitterion | intracellular | 4.3.1.19 | MetaCyc_MONOMER_6058 | -
MNXR949_i: Trimethylaminoacetate:L-homosysteine S-methyltransferase | homocysteine zwitterion + betaine <-> N,N-dimethylglycine zwitterion + L-methionine zwitterion | intracellular | 2.1.1.5 | metE | -

Genes: gpmA, MetaCyc_BU304_MONOMER, thrA, MetaCyc_BU194_MONOMER, serC, MetaCyc_BU312_MONOMER, glyA, MetaCyc_BU289_MONOMER, thrC, MetaCyc_BU192_MONOMER, asd, MetaCyc_BU448_MONOMER, thrB, MetaCyc_BU193_MONOMER, lpdA, trpA, trpB, MetaCyc_BU277_MONOMER, MetaCyc_BU278_MONOMER, metE, MetaCyc_MONOMER_6058